De Novo Triacylglycerol Biosynthesis TG(8:0/15:0/17:0) (SMP0108505, PW109547)

Organism: Bos taurus
Category: Metabolic

Reactions and transport
1. NADH + Dihydroxyacetone phosphate + Hydrogen Ion => NAD + Glycerol 3-phosphate; enzyme: Glycerol-3-phosphate dehydrogenase [NAD(+)], cytoplasmic (GPD1)
2. Octanoyl-CoA + Glycerol 3-phosphate => Coenzyme A + LPA(8:0/0:0); enzyme: Dihydroxyacetone phosphate acyltransferase (GNPAT)
3. Transport: LPA(8:0/0:0) [Mitochondrial Outer Membrane] => LPA(8:0/0:0) [Endoplasmic Reticulum Membrane]
4. LPA(8:0/0:0) + Pentadecanoyl-CoA => Coenzyme A + PA(8:0/15:0); enzyme: 1-acyl-sn-glycerol-3-phosphate acyltransferase alpha (AGPAT1)
5. Water + PA(8:0/15:0) => DG(8:0/15:0/0:0) + Phosphate; enzyme: Lipin 1 (LPIN1)
6. Heptadecanoyl-CoA + DG(8:0/15:0/0:0) => Coenzyme A + TG(8:0/15:0/17:0); enzyme: Diacylglycerol O-acyltransferase 1 (DGAT1)

Linked pathways
Glycolysis via Dihydroxyacetone phosphate

Proteins
Glycerol-3-phosphate dehydrogenase [NAD(+)], cytoplasmic (GPD1, Q5EA88); Dihydroxyacetone phosphate acyltransferase (GNPAT, A4IF87); Lipin 1 (LPIN1, E1BPE8); Diacylglycerol O-acyltransferase 1 (DGAT1, Q8MK44); 1-acyl-sn-glycerol-3-phosphate acyltransferase alpha (AGPAT1, Q95JH2)

Metabolites
Coenzyme A; DG(8:0/15:0/0:0); Dihydroxyacetone phosphate; Glycerol 3-phosphate; Heptadecanoyl-CoA; Hydrogen Ion; LPA(8:0/0:0); NAD; NADH; Octanoyl-CoA; PA(8:0/15:0); Pentadecanoyl-CoA; Phosphate; TG(8:0/15:0/17:0); Water

Summary
A triglyceride (TG, triacylglycerol, TAG, or triacylglyceride) is an ester derived from glycerol and three fatty acids. Triglycerides are the main constituents of body fat in humans and other animals, as well as vegetable fat. They are also present in the blood to enable the bidirectional transference of adipose fat and blood glucose from the liver, and are a major component of human skin oils (Wikipedia). De novo biosynthesis of triglycerides is also known as the phosphatidic acid pathway, and it is mainly associated with the liver and adipose tissue. All membrane-localized enzymes are coloured dark green in the image. First, dihydroxyacetone phosphate (or glycerone phosphate) from glycolysis is used by the cytosolic enzyme glycerol-3-phosphate dehydrogenase [NAD(+)] to synthesize sn-glycerol 3-phosphate. Second, the mitochondrial outer membrane enzyme glycerol-3-phosphate acyltransferase esterifies an acyl-group to the sn-1 position of sn-glycerol 3-phosphate to form 1-acyl-sn-glycerol 3-phosphate (lysophosphatidic acid or LPA). The next three steps are localized to the endoplasmic reticulum membrane. The enzyme 1-acyl-sn-glycerol-3-phosphate acyltransferase converts LPA into phosphatidic acid (1,2-diacyl-sn-glycerol 3-phosphate) by esterifying an acyl-group to the sn-2 position of the glycerol backbone. Next, magnesium-dependent phosphatidate phosphatase catalyzes the conversion of phosphatidic acid into diacylglycerol. Last, the enzyme diacylglycerol O-acyltransferase synthesizes triacylglycerol from diacylglycerol and a fatty acyl-CoA.